Phenylalanine, tyrosine and tryptophan biosynthesis in Lysobacter antibioticus
Subsystem of KBase model GCF_001442535.1, a genome-scale metabolic model of Lysobacter antibioticus. It holds 17 reactions and 18 genes.
The model file names no subsystems; reactions are grouped by the subsystem or pathway that their identifiers have in BiGG, VMH, KEGG or MetaCyc, so a group may be only a fragment of its pathway.

reaction | equation | compartment | EC | gene rule | PMID
rxn01739_c0: ATP:shikimate 3-phosphotransferase | ATP + Shikimate <-> ADP + H+ + 3-phosphoshikimate | cytosol | 2.7.1.71 | GLA29479_RS03250 | -
rxn02476_c0: Phosphoenolpyruvate:3-phosphoshikimate 5-O-(1-carboxyvinyl)-transferase | Phosphoenolpyruvate + 3-phosphoshikimate <-> Phosphate + 5-O--1-Carboxyvinyl-3-phosphoshikimate | cytosol | 2.5.1.19 | GLA29479_RS22845 | -
rxn01255_c0: 5-O-(1-Carboxyvinyl)-3-phosphoshikimate phosphate-lyase (chorismate-forming) | 5-O--1-Carboxyvinyl-3-phosphoshikimate -> Phosphate + Chorismate | cytosol | 4.2.3.5 | GLA29479_RS00795 | -
rxn00727_c0: Chorismate pyruvate-lyase (amino-accepting) | L-Glutamine + Chorismate -> Pyruvate + L-Glutamate + H+ + Anthranilate | cytosol | 4.1.3.27 | GLA29479_RS09320 and GLA29479_RS09355 | -
rxn00791_c0: N-(5-Phospho-D-ribosyl)anthranilate:pyrophosphate phosphoribosyl-transferase | Anthranilate + PRPP -> PPi + H+ + N-5-phosphoribosyl-anthranilate | cytosol | 2.4.2.18 | GLA29479_RS09315 | -
rxn02508_c0: N-(5-Phospho-beta-D-ribosyl)anthranilate ketol-isomerase | N-5-phosphoribosyl-anthranilate <-> 1-(2-carboxyphenylamino)-1-deoxyribulose 5-phosphate | cytosol | 5.3.1.24 | GLA29479_RS00820 | -
rxn02507_c0: 1-(2-Carboxyphenylamino)-1-deoxy-D-ribulose-5-phosphate carboxy-lyase(cyclizing) | H+ + 1-(2-carboxyphenylamino)-1-deoxyribulose 5-phosphate -> H2O + CO2 + Indoleglycerol phosphate | cytosol | 4.1.1.48 | GLA29479_RS09305 | -
rxn01682_c0: (1S,2R)-1-C-(indol-3-yl)glycerol 3-phosphate D-glyceraldehyde-3-phosphate-lyase | Indoleglycerol phosphate <-> Glyceraldehyde3-phosphate + indol | cytosol | 4.1.2.8, 4.2.1.20 | GLA29479_RS00835 and GLA29479_RS00830 | -
rxn00474_c0: L-serine hydro-lyase (adding indole; L-tryptophan-forming) | L-Serine + indol -> H2O + L-Tryptophan | cytosol | 4.2.1.122, 4.2.1.20 | GLA29479_RS00835 and GLA29479_RS00830 | -
rxn01256_c0: Chorismate pyruvatemutase | Chorismate -> Prephenate | cytosol | 5.4.99.5 | GLA29479_RS12305 | -
rxn01000_c0: prephenate hydro-lyase (decarboxylating; phenylpyruvate-forming) | H+ + Prephenate -> H2O + CO2 + Phenylpyruvate | cytosol | 4.2.1.51, 4.2.1.91 | GLA29479_RS22855 | -
rxn01270_c0: L-arogenate:2-oxoglutarate aminotransferase | Oxaloacetate + Pretyrosine <-> L-Aspartate + Prephenate | cytosol | 2.6.1.57, 2.6.1.78 | GLA29479_RS22850 | -
rxn00726_c0: chorismate pyruvate-lyase (amino-accepting; anthranilate-forming) | NH3 + Chorismate -> H2O + Pyruvate + H+ + Anthranilate | cytosol | 4.1.3.27 | GLA29479_RS09320 and GLA29479_RS09355 | -
rxn01740_c0: Shikimate:NADP+ 3-oxidoreductase | NADP + Shikimate <-> NADPH + H+ + 3-Dehydroshikimate | cytosol | 1.1.1.25, 1.1.1.282 | GLA29479_RS14315 | -
rxn01332_c0: Phosphoenolpyruvate:D-erythrose-4-phosphate C-(1-carboxyvinyl)transferase (phosphate hydrolysing, 2-carboxy-2-oxoethyl-forming) | H2O + Phosphoenolpyruvate + D-Erythrose4-phosphate -> Phosphate + DAHP | cytosol | 2.5.1.54, 4.1.2.15 | GLA29479_RS10475 and GLA29479_RS14905 | -
rxn02212_c0: 2-Dehydro-3-deoxy-D-arabino-heptonate 7-phosphate phosphate-lyase (cyclyzing) | DAHP -> Phosphate + 5-Dehydroquinate | cytosol | 4.2.3.4 | GLA29479_RS03255 | -
rxn02213_c0: 3-Dehydroquinate hydro-lyase | 5-Dehydroquinate -> H2O + 3-Dehydroshikimate | cytosol | 4.2.1.10 | GLA29479_RS09875 | -